Methane metabolism in Tannerella forsythia 92A2
Subsystem of 203275.8 (emmamglass/ProbioticsAndWomensHealth), a genome-scale metabolic model of Tannerella forsythia 92A2. It holds 4 reactions and 5 genes.
The model file names no subsystems; reactions are grouped by the subsystem or pathway that their identifiers have in BiGG, VMH, KEGG or MetaCyc, so a group may be only a fragment of its pathway.
The model names genes by KEGG entries, such as tfo:BFO_3329. These are probably homologs, not this organism's own genes.

- Glyceraldehyde3-phosphate + Glycerone-phosphate <-> D-fructose-1,6-bisphosphate in the cytosol. Fructose-Bisphosphate Aldolase, Putative (EC 4.1.2.13), encoded by tfo:BFO_3329.
- ATP + D-fructose-6-phosphate <-> ADP + H+ + D-fructose-1,6-bisphosphate in the cytosol. Phosphofructokinase (EC 2.7.1.11), encoded by tfo:BFO_1095 or tfo:BFO_1157.
- H4MPT + L-Serine <-> 5,10-Methylenetetrahydromethanopterin + H2O + Glycine in the cytosol. 5,10-methylenetetrahydromethanopterin:glycine hydroxymethyltransferase (EC 2.1.2.-, 2.1.2.1), encoded by tfo:BFO_1924.
- NADP + Formate -> NADPH + CO2 in the cytosol. Formate dehydrogenase (NADP+) (EC 1.17.1.10, 1.2.1.43), encoded by dov:DSCO28_60770.

Genes: tfo:BFO_3329, tfo:BFO_1095, tfo:BFO_1157, tfo:BFO_1924, dov:DSCO28_60770